One subsystem of communityA_742726_3_modelXA_1165092_3_model (LuisSoares/MMinte), a genome-scale metabolic model of Barnesiella intestinihominis YIT 11860: 348 reactions and 205 genes (part 1 of 2).
The model file names no subsystems; reactions are grouped by the subsystem or pathway that their identifiers have in BiGG, VMH, KEGG or MetaCyc, so a group may be only a fragment of its pathway.

- H [extracellular_0] + Adenosine [extracellular_0] ⇌ H [cytosol_0] + Adenosine [cytosol_0]. TRANS RXN 203ce, encoded by fig|742726.3.peg.2297.
- Urea [extracellular_0] ⇌ Urea [cytosol_0]. TRANS RXN4LZ 7041ce, encoded by fig|742726.3.peg.2038.
- 2 H [cytosol_0] + H2 [cytosol_0] + Ubiquinone 8 [cytosol_0] → 2 H [extracellular_0] + Ubiquinol 8 [cytosol_0]. hydrogenase ubiquinone 8 2 protons periplasm, encoded by ((fig|742726.3.peg.2025) and (fig|742726.3.peg.2024)) or ((fig|742726.3.peg.966) and (fig|742726.3.peg.2026) and unknown genes.
- H2O [cytosol_0] + ATP [cytosol_0] + Pb [cytosol_0] → ADP [cytosol_0] + Phosphate [cytosol_0] + H [cytosol_0] + Pb [extracellular_0]. Lead Pb2 ABC transporter, encoded by fig|742726.3.peg.2371.
- Pb [extracellular_0] ⇌ Pb [compartment u]. EX Pb, no gene assigned.
- Pb [extracellular_0] ⇌ Pb [compartment u]. EX Pb, no gene assigned.
- H [extracellular_0] + Deoxyuridine [extracellular_0] ⇌ H [cytosol_0] + Deoxyuridine [cytosol_0]. TRANS RXN 108Fcp, encoded by fig|742726.3.peg.2297.
- PPi [cytosol_0] + H [cytosol_0] → PPi [extracellular_0] + H [extracellular_0]. phosphate ABC transporter permease protein, encoded by (fig|742726.3.peg.2469) or (fig|742726.3.peg.2014).
- H2O [cytosol_0] + ATP [cytosol_0] + Cd2 [cytosol_0] → ADP [cytosol_0] + Phosphate [cytosol_0] + H [cytosol_0] + Cd2 [extracellular_0]. Cadmium translocating P type ATPase, encoded by fig|742726.3.peg.2371.
- H [extracellular_0] + K [extracellular_0] + Cd2 [cytosol_0] ⇌ H [cytosol_0] + K [cytosol_0] + Cd2 [extracellular_0]. cadminum transport out via antiport, encoded by fig|742726.3.peg.2047.
- Zn2 [cytosol_0] + H [extracellular_0] + K [extracellular_0] ⇌ Zn2 [extracellular_0] + H [cytosol_0] + K [cytosol_0]. ZN2t4, encoded by fig|742726.3.peg.2047.
- H2O [cytosol_0] + ATP [cytosol_0] + Zn2 [extracellular_0] → ADP [cytosol_0] + Phosphate [cytosol_0] + Zn2 [cytosol_0] + H [cytosol_0]. zinc transport via ABC system, encoded by (fig|742726.3.peg.2055) and (fig|742726.3.peg.2054) and unknown gene.
- Zn2 [extracellular_0] ⇌ Zn2+ [compartment u]. EX Zn2, no gene assigned.
- Zn2 [extracellular_0] ⇌ Zn2+ [compartment u]. EX Zn2, no gene assigned.
- H [extracellular_0] + K [cytosol_0] ⇌ H [cytosol_0] + K [extracellular_0]. TRANS RXNBWI 115525cemaizeexpK, encoded by (fig|742726.3.peg.1379) or (fig|742726.3.peg.1380).
- H2O [cytosol_0] + ATP [cytosol_0] + K [extracellular_0] → ADP [cytosol_0] + Phosphate [cytosol_0] + H [cytosol_0] + K [cytosol_0]. K importing ATPase, encoded by (fig|742726.3.peg.115) or (fig|742726.3.peg.114) or (fig|742726.3.peg.116).
- K [extracellular_0] ⇌ K [cytosol_0]. TRANS RXN 187ce, encoded by fig|742726.3.peg.22.
- K [extracellular_0] ⇌ K+ [compartment u]. EX K, no gene assigned.
- Cd2 [extracellular_0] ⇌ Cd2+ [compartment u]. EX Cd2, no gene assigned.
- Cd2 [extracellular_0] ⇌ Cd2+ [compartment u]. EX Cd2, no gene assigned.
- H2O [cytosol_0] + ATP [cytosol_0] + Cbl [extracellular_0] → ADP [cytosol_0] + Phosphate [cytosol_0] + H [cytosol_0] + Cbl [cytosol_0]. ABC 5 RXNcp, encoded by unknown gene and (fig|742726.3.peg.2532) and ((fig|742726.3.peg.2531) or (fig|742726.3.peg.201)) and (fig|742726.3.peg.2530).
- H [extracellular_0] + Inosine [extracellular_0] ⇌ H [cytosol_0] + Inosine [cytosol_0]. TRANS RXNBWI 115572cemaizeexpINOSINE, encoded by fig|742726.3.peg.2297.
- H2O [cytosol_0] → H2O [extracellular_0]. TRANS RXNBWI 115401cemaizeexpOH, encoded by unknown gene.
- H [extracellular_0] + Cytidine [extracellular_0] ⇌ H [cytosol_0] + Cytidine [cytosol_0]. Transport of cytidine extracellular, encoded by fig|742726.3.peg.2297.
- H [extracellular_0] + Glycerol 3 phosphate [extracellular_0] ⇌ H [cytosol_0] + Glycerol 3 phosphate [cytosol_0]. TRANS RXNBWI 115531ce, encoded by RefSeq.742726.3.ADLE01000007.CDS.158323.159648.rev or (fig|742726.3.peg.978).
- H [extracellular_0] + Thymidine [extracellular_0] ⇌ H [cytosol_0] + Thymidine [cytosol_0]. Transport of thymidine extracellular, encoded by fig|742726.3.peg.2297.
- H [extracellular_0] + L Arabinose [extracellular_0] ⇌ H [cytosol_0] + L Arabinose [cytosol_0]. L arabinose transport via proton symport, encoded by fig|742726.3.peg.1166.
- H [extracellular_0] + chromate [cytosol_0] ⇌ H [cytosol_0] + chromate [extracellular_0]. chromate transport out via proton antiport, encoded by (fig|742726.3.peg.1731) or (fig|742726.3.peg.1732).
- chromate [extracellular_0] ⇌ chromate [compartment u]. EX chromate, no gene assigned.
- chromate [extracellular_0] ⇌ chromate [compartment u]. EX chromate, no gene assigned.
- H2O [cytosol_0] + ATP [cytosol_0] + Fe2 [extracellular_0] → ADP [cytosol_0] + Phosphate [cytosol_0] + H [cytosol_0] + Fe2 [cytosol_0]. iron II transport via ABC system, encoded by fig|742726.3.peg.1684.
- 0.5 O2 [cytosol_0] + 2.5 H [cytosol_0] + Ubiquinol 8 [cytosol_0] → H2O [cytosol_0] + 2.5 H [extracellular_0] + Ubiquinone 8 [cytosol_0]. cytochrome oxidase bo3 ubiquinol 8 25 protons, encoded by ((fig|742726.3.peg.966) and (fig|742726.3.peg.967)) or unknown genes and (fig|742726.3.peg.2757) and unknown genes.
- H [extracellular_0] + Deoxyadenosine [extracellular_0] ⇌ H [cytosol_0] + Deoxyadenosine [cytosol_0]. Transport of deoxyadenosine extracellular, encoded by (fig|742726.3.peg.2297) and unknown gene.
- H [extracellular_0] + Uridine [extracellular_0] ⇌ H [cytosol_0] + Uridine [cytosol_0]. Uridine permease, encoded by fig|742726.3.peg.2297.
- H [extracellular_0] + Deoxycytidine [extracellular_0] ⇌ H [cytosol_0] + Deoxycytidine [cytosol_0]. Transport of deoxycytidine extracellular, encoded by fig|742726.3.peg.2297.
- H [extracellular_0] + Xylose [extracellular_0] ⇌ H [cytosol_0] + Xylose [cytosol_0]. D xylose transport in via proton symport, encoded by (fig|742726.3.peg.1166) or (unknown gene and (fig|742726.3.peg.477)).
- H [extracellular_0] + Deoxyguanosine [extracellular_0] ⇌ H [cytosol_0] + Deoxyguanosine [cytosol_0]. deoxyguanosine transport in via proton symport periplasm, encoded by fig|742726.3.peg.2297.
- NADH [cytosol_0] + 4.5 H [cytosol_0] + Ubiquinone 8 [cytosol_0] ⇌ NAD [cytosol_0] + 3.5 H [extracellular_0] + Ubiquinol 8 [cytosol_0]. NADH dehydrogenase ubiquinone 8 35 protons, encoded by (fig|742726.3.peg.2228) and (fig|742726.3.peg.2227) and (fig|742726.3.peg.2229) and (fig|742726.3.peg.2225) and unknown gene and (fig|742726.3.peg.2239) and (fig|742726.3.peg.2241) and (fig|742726.3.peg.2230) and unknown gene and (fig|742726.3.peg.2226) and unknown gene and (fig|742726.3.peg.2240) and (fig|742726.3.peg.2242) and (fig|742726.3.peg.2240).
- H [extracellular_0] + Deoxyinosine [extracellular_0] ⇌ H [cytosol_0] + Deoxyinosine [cytosol_0]. TRANS RXN 108Ecp, encoded by fig|742726.3.peg.2297.
- H2O [cytosol_0] + ATP [cytosol_0] + Vitamin B12r [extracellular_0] → ADP [cytosol_0] + Phosphate [cytosol_0] + H [cytosol_0] + Vitamin B12r [cytosol_0]. ATP phosphohydrolase vitamin B12 importing, encoded by (fig|742726.3.peg.2532) and ((fig|742726.3.peg.2531) or (fig|742726.3.peg.201)) and (fig|742726.3.peg.2530).
- H [extracellular_0] + Galactose [extracellular_0] ⇌ H [cytosol_0] + Galactose [cytosol_0]. D galactose transport in via proton symport, encoded by fig|742726.3.peg.1166.
- ADP [cytosol_0] + Phosphate [cytosol_0] + 4 H [extracellular_0] ⇌ H2O [cytosol_0] + ATP [cytosol_0] + 3 H [cytosol_0]. F1 ATPase, encoded by unknown gene and (fig|742726.3.peg.2233) and (fig|742726.3.peg.2234) and unknown gene and (fig|742726.3.peg.2238) and (fig|742726.3.peg.2231) and (fig|742726.3.peg.2232) and unknown gene and (fig|742726.3.peg.2237).
- Phosphate [cytosol_0] + H [cytosol_0] → Phosphate [extracellular_0] + H [extracellular_0]. Inorganic phosphate transporter, encoded by (fig|742726.3.peg.2469) or (fig|742726.3.peg.2014).
- Formate [extracellular_0] + H [extracellular_0] ⇌ Formate [cytosol_0] + H [cytosol_0]. formate transport in via proton symport, encoded by fig|742726.3.peg.1605.
- H2O [cytosol_0] + ATP [cytosol_0] + fe3 [extracellular_0] → ADP [cytosol_0] + Phosphate [cytosol_0] + H [cytosol_0] + fe3 [cytosol_0]. ATP phosphohydrolase ferric ion transporting, encoded by unknown gene.
- H [cytosol_0] + Na [extracellular_0] ⇌ H [extracellular_0] + Na [cytosol_0]. TRANS RXNBWI 115525cemaizeexpNA, encoded by (fig|742726.3.peg.1660) or ((fig|742726.3.peg.2634) or (fig|742726.3.peg.2616)) or (RefSeq.742726.3.ADLE01000008.CDS.131697.133220.rev and ((fig|742726.3.peg.2634) or (fig|742726.3.peg.2616))).
- Phosphate [extracellular_0] + 3 Na [extracellular_0] ⇌ Phosphate [cytosol_0] + 3 Na [cytosol_0]. phosphate transport inout via three Na symporter, encoded by fig|742726.3.peg.2799.
- H [extracellular_0] + Guanosine [extracellular_0] ⇌ H [cytosol_0] + Guanosine [cytosol_0]. TRANS RXNBWI 115572cemaizeexpGUANOSINE, encoded by fig|742726.3.peg.2297.
- 2 H [cytosol_0] + Nitrate [cytosol_0] + Ubiquinol 8 [cytosol_0] → H2O [cytosol_0] + 2 H [extracellular_0] + Nitrite [cytosol_0] + Ubiquinone 8 [cytosol_0]. Nitrate reductase Ubiquinol 8 periplasm, encoded by unknown genes and (fig|742726.3.peg.2130) and unknown gene.
- Cl [cytosol_0] ⇌ Cl [extracellular_0]. chloride Cl 1 transport via diffusion extracellular to periplasm, encoded by fig|742726.3.peg.428.
- Cl [extracellular_0] ⇌ Cl- [compartment u]. EX Cl, no gene assigned.
- Cl [extracellular_0] ⇌ Cl- [compartment u]. EX Cl, no gene assigned.
- H2O [cytosol_0] + ATP [cytosol_0] + Hg2 [cytosol_0] → ADP [cytosol_0] + Phosphate [cytosol_0] + H [cytosol_0] + Hg2 [extracellular_0]. Mercury Hg2 ABC transporter periplasm, encoded by fig|742726.3.peg.2371.
- Hg2 [extracellular_0] ⇌ Hg2+ [compartment u]. EX Hg2, no gene assigned.
- Hg2 [extracellular_0] ⇌ Hg2+ [compartment u]. EX Hg2, no gene assigned.
- 2 H [cytosol_0] + H2 [cytosol_0] + 2 Demethylmenaquinone 8 [cytosol_0] → 2 H [extracellular_0] + 2 Demethylmenaquinol 8 [cytosol_0]. Hydrogenase Demethylmenaquinone 8 2 protons periplasm, encoded by (fig|742726.3.peg.2025) and (fig|742726.3.peg.2024).
- Sulfate [extracellular_0] + H [extracellular_0] ⇌ Sulfate [cytosol_0] + H [cytosol_0]. sulfate transport in via proton symport, encoded by RefSeq.742726.3.ADLE01000018.CDS.18695.20380.fwd or (fig|742726.3.peg.2674).
- O2 [extracellular_0] ⇌ O2 [cytosol_0]. TRANS RXNAVI 26568ce, encoded by unknown gene.
- H2O [cytosol_0] + ATP [cytosol_0] + Vitamin B12 [extracellular_0] → ADP [cytosol_0] + Phosphate [cytosol_0] + H [cytosol_0] + Vitamin B12 [cytosol_0]. Vitamin ABC transport, encoded by (fig|742726.3.peg.2532) and ((fig|742726.3.peg.2531) or (fig|742726.3.peg.201)) and (fig|742726.3.peg.2530).
- H [extracellular_0] + L Rhamnose [extracellular_0] ⇌ H [cytosol_0] + L Rhamnose [cytosol_0]. L rhamnose transport via proton symport, encoded by fig|742726.3.peg.989.
- L Lysine [cytosol_0] + H [extracellular_0] ⇌ L Lysine [extracellular_0] + H [cytosol_0]. L lysine transport out via proton antiport reversible, encoded by fig|742726.3.peg.1866.
- L Lysine [extracellular_0] ⇌ L-Lysine [compartment u]. EX L Lysine, no gene assigned.
- CO2 [extracellular_0] ⇌ CO2 [cytosol_0]. CO2 transporter via diffusion, encoded by unknown gene.
- Co2 [extracellular_0] → Co2 [cytosol_0]. cobalt Co2 transport via diffusion extracellular to periplasm, encoded by unknown gene.
- H [extracellular_0] + L Leucine [extracellular_0] → H [cytosol_0] + L Leucine [cytosol_0]. TRANS RXNBWI 115637cemaizeexpLEU, encoded by unknown gene.
- L Arginine [extracellular_0] + H [extracellular_0] → L Arginine [cytosol_0] + H [cytosol_0]. TRANS RXNBWI 115637cemaizeexpARG, encoded by unknown gene.
- D Glucose [extracellular_0] + Phosphoenolpyruvate [cytosol_0] → Pyruvate [cytosol_0] + D glucose 6 phosphate [cytosol_0]. D glucose transport via PEP Pyr PTS, encoded by unknown gene.
- L Tryptophan [extracellular_0] + H [extracellular_0] → L Tryptophan [cytosol_0] + H [cytosol_0]. TRANS RXNBWI 115637cemaizeexpTRP, encoded by unknown gene.
- H [extracellular_0] + Thiamine phosphate [extracellular_0] → H [cytosol_0] + Thiamine phosphate [cytosol_0]. Trimetaphosphate transport in via proton symport, encoded by unknown gene.
- H [extracellular_0] + Folate [extracellular_0] → H [cytosol_0] + Folate [cytosol_0]. folate transport via proton simport, encoded by unknown gene.
- H2O [cytosol_0] + ATP [cytosol_0] + Heme [extracellular_0] → ADP [cytosol_0] + Phosphate [cytosol_0] + Heme [cytosol_0] + H [cytosol_0]. Heme transport via ABC system, encoded by unknown gene.
- H [extracellular_0] + L Isoleucine [extracellular_0] → H [cytosol_0] + L Isoleucine [cytosol_0]. TRANS RXNBWI 115637cemaizeexpILE, encoded by unknown gene.
- L Phenylalanine [extracellular_0] + H [extracellular_0] → L Phenylalanine [cytosol_0] + H [cytosol_0]. TRANS RXNBWI 115637cemaizeexpPHE, encoded by unknown gene.
- L Proline [extracellular_0] → L Proline [cytosol_0]. L proline transport via diffusion extracellular to periplasm, encoded by unknown gene.
- PAN [extracellular_0] + Na [extracellular_0] → PAN [cytosol_0] + Na [cytosol_0]. TRANS RXN 117cp, encoded by unknown gene.
- H [extracellular_0] + L Histidine [extracellular_0] → H [cytosol_0] + L Histidine [cytosol_0]. TRANS RXNBWI 115637cemaizeexpHIS, encoded by unknown gene.
- H2O [cytosol_0] + ATP [cytosol_0] + L Methionine [extracellular_0] → ADP [cytosol_0] + Phosphate [cytosol_0] + L Methionine [cytosol_0] + H [cytosol_0]. nonpolar amino acid transporting ATPase, encoded by unknown gene.
- H [extracellular_0] + Riboflavin [extracellular_0] → H [cytosol_0] + Riboflavin [cytosol_0]. riboflavin transport in via proton symport, encoded by unknown gene.
- H [extracellular_0] + L Tyrosine [extracellular_0] → H [cytosol_0] + L Tyrosine [cytosol_0]. TRANS RXNBWI 115637cemaizeexpTYR, encoded by unknown gene.
- Ca2 [extracellular_0] + H [cytosol_0] → Ca2 [cytosol_0] + H [extracellular_0]. calcium transport inout via proton antiporter, encoded by unknown gene.
- Mn2 [extracellular_0] + H [extracellular_0] → Mn2 [cytosol_0] + H [cytosol_0]. manganese transport in via proton symport, encoded by unknown gene.
- L Glutamate [extracellular_0] + H [extracellular_0] → L Glutamate [cytosol_0] + H [cytosol_0]. TRANS RXNBWI 115637cemaizeexpGLT, encoded by unknown gene.
- H [extracellular_0] ⇌ H+ [compartment u]. EX H, no gene assigned.
- Adenosine [extracellular_0] ⇌ Adenosine [compartment u]. EX Adenosine, no gene assigned.
- Urea [extracellular_0] ⇌ Urea [compartment u]. EX Urea, no gene assigned.
- 4 5 dihydroxy 2 3 pentanedione [cytosol_0] ⇌ 4-5-dihydroxy-2-3-pentanedione [compartment u]. EX 4 5 dihydroxy 2 3 pentanedione, no gene assigned.
- 4 5 dihydroxy 2 3 pentanedione [cytosol_0] ⇌ 4-5-dihydroxy-2-3-pentanedione [compartment u]. EX 4 5 dihydroxy 2 3 pentanedione, no gene assigned.
- Deoxyuridine [extracellular_0] ⇌ Deoxyuridine [compartment u]. EX Deoxyuridine, no gene assigned.
- PPi [extracellular_0] ⇌ PPi [compartment u]. EX PPi, no gene assigned.
- Cbl [extracellular_0] ⇌ Cbl [compartment u]. EX Cbl, no gene assigned.
- Cbl [extracellular_0] ⇌ Cbl [compartment u]. EX Cbl, no gene assigned.
- Inosine [extracellular_0] ⇌ Inosine [compartment u]. EX Inosine, no gene assigned.
- H2O [extracellular_0] ⇌ H2O [compartment u]. EX H2O, no gene assigned.
- Cytidine [extracellular_0] ⇌ Cytidine [compartment u]. EX Cytidine, no gene assigned.
- Glycerol 3 phosphate [extracellular_0] ⇌ Glycerol-3-phosphate [compartment u]. EX Glycerol 3 phosphate, no gene assigned.
- Glycerol 3 phosphate [extracellular_0] ⇌ Glycerol-3-phosphate [compartment u]. EX Glycerol 3 phosphate, no gene assigned.
- Thymidine [extracellular_0] ⇌ Thymidine [compartment u]. EX Thymidine, no gene assigned.
- L Arabinose [extracellular_0] ⇌ L-Arabinose [compartment u]. EX L Arabinose, no gene assigned.
- L Arabinose [extracellular_0] ⇌ L-Arabinose [compartment u]. EX L Arabinose, no gene assigned.
- Fe2 [extracellular_0] ⇌ Fe2+ [compartment u]. EX Fe2, no gene assigned.
- Fe2 [extracellular_0] ⇌ Fe2+ [compartment u]. EX Fe2, no gene assigned.
- Deoxyadenosine [extracellular_0] ⇌ Deoxyadenosine [compartment u]. EX Deoxyadenosine, no gene assigned.
- Uridine [extracellular_0] ⇌ Uridine [compartment u]. EX Uridine, no gene assigned.
- Deoxycytidine [extracellular_0] ⇌ Deoxycytidine [compartment u]. EX Deoxycytidine, no gene assigned.
- Xylose [extracellular_0] ⇌ Xylose [compartment u]. EX Xylose, no gene assigned.
- Deoxyguanosine [extracellular_0] ⇌ Deoxyguanosine [compartment u]. EX Deoxyguanosine, no gene assigned.
- Deoxyinosine [extracellular_0] ⇌ Deoxyinosine [compartment u]. EX Deoxyinosine, no gene assigned.
- Vitamin B12r [extracellular_0] ⇌ Vitamin B12r [compartment u]. EX Vitamin B12r, no gene assigned.
- Vitamin B12r [extracellular_0] ⇌ Vitamin B12r [compartment u]. EX Vitamin B12r, no gene assigned.
- Galactose [extracellular_0] ⇌ Galactose [compartment u]. EX Galactose, no gene assigned.
- Galactose [extracellular_0] ⇌ Galactose [compartment u]. EX Galactose, no gene assigned.
- Phosphate [extracellular_0] ⇌ Phosphate [compartment u]. EX Phosphate, no gene assigned.
- Formate [extracellular_0] ⇌ Formate [compartment u]. EX Formate, no gene assigned.
- Formate [extracellular_0] ⇌ Formate [compartment u]. EX Formate, no gene assigned.
- fe3 [extracellular_0] ⇌ fe3 [compartment u]. EX fe3, no gene assigned.
- fe3 [extracellular_0] ⇌ fe3 [compartment u]. EX fe3, no gene assigned.
- Na [extracellular_0] ⇌ Na+ [compartment u]. EX Na, no gene assigned.
- Guanosine [extracellular_0] ⇌ Guanosine [compartment u]. EX Guanosine, no gene assigned.
- Sulfate [extracellular_0] ⇌ Sulfate [compartment u]. EX Sulfate, no gene assigned.
- Sulfate [extracellular_0] ⇌ Sulfate [compartment u]. EX Sulfate, no gene assigned.
- O2 [extracellular_0] ⇌ O2 [compartment u]. EX O2, no gene assigned.
- Vitamin B12 [extracellular_0] ⇌ Vitamin B12 [compartment u]. EX Vitamin B12, no gene assigned.
- Vitamin B12 [extracellular_0] ⇌ Vitamin B12 [compartment u]. EX Vitamin B12, no gene assigned.
- glycogenn 1 [cytosol_0] ⇌ glycogen(n-1) [compartment u]. EX glycogenn 1, no gene assigned.
- glycogenn 1 [cytosol_0] ⇌ glycogen(n-1) [compartment u]. EX glycogenn 1, no gene assigned.
- L Rhamnose [extracellular_0] ⇌ L-Rhamnose [compartment u]. EX L Rhamnose, no gene assigned.
- CO2 [extracellular_0] ⇌ CO2 [compartment u]. EX CO2, no gene assigned.
- Biomass [cytosol_0] ⇌ Biomass [compartment u]. EX Biomass, no gene assigned.
- Biomass [cytosol_0] ⇌ Biomass [compartment u]. EX Biomass, no gene assigned.
- Co2 [extracellular_0] ⇌ Co2+ [compartment u]. EX Co2, no gene assigned.
- Co2 [extracellular_0] ⇌ Co2+ [compartment u]. EX Co2, no gene assigned.
- L Leucine [extracellular_0] ⇌ L-Leucine [compartment u]. EX L Leucine, no gene assigned.
- L Leucine [extracellular_0] ⇌ L-Leucine [compartment u]. EX L Leucine, no gene assigned.
- L Arginine [extracellular_0] ⇌ L-Arginine [compartment u]. EX L Arginine, no gene assigned.
- D Glucose [extracellular_0] ⇌ D-Glucose [compartment u]. EX D Glucose, no gene assigned.
- D Glucose [extracellular_0] ⇌ D-Glucose [compartment u]. EX D Glucose, no gene assigned.
- L Tryptophan [extracellular_0] ⇌ L-Tryptophan [compartment u]. EX L Tryptophan, no gene assigned.
- Thiamine phosphate [extracellular_0] ⇌ Thiamine phosphate [compartment u]. EX Thiamine phosphate, no gene assigned.
- Thiamine phosphate [extracellular_0] ⇌ Thiamine phosphate [compartment u]. EX Thiamine phosphate, no gene assigned.
- Folate [extracellular_0] ⇌ Folate [compartment u]. EX Folate, no gene assigned.
- Folate [extracellular_0] ⇌ Folate [compartment u]. EX Folate, no gene assigned.
- Heme [extracellular_0] ⇌ Heme [compartment u]. EX Heme, no gene assigned.
- Heme [extracellular_0] ⇌ Heme [compartment u]. EX Heme, no gene assigned.
- L Isoleucine [extracellular_0] ⇌ L-Isoleucine [compartment u]. EX L Isoleucine, no gene assigned.
- L Isoleucine [extracellular_0] ⇌ L-Isoleucine [compartment u]. EX L Isoleucine, no gene assigned.
- L Phenylalanine [extracellular_0] ⇌ L-Phenylalanine [compartment u]. EX L Phenylalanine, no gene assigned.
- L Proline [extracellular_0] ⇌ L-Proline [compartment u]. EX L Proline, no gene assigned.
- L Proline [extracellular_0] ⇌ L-Proline [compartment u]. EX L Proline, no gene assigned.
- PAN [extracellular_0] ⇌ PAN [compartment u]. EX PAN, no gene assigned.
- L Histidine [extracellular_0] ⇌ L-Histidine [compartment u]. EX L Histidine, no gene assigned.
- L Methionine [extracellular_0] ⇌ L-Methionine [compartment u]. EX L Methionine, no gene assigned.
- L Methionine [extracellular_0] ⇌ L-Methionine [compartment u]. EX L Methionine, no gene assigned.
- Riboflavin [extracellular_0] ⇌ Riboflavin [compartment u]. EX Riboflavin, no gene assigned.
- Riboflavin [extracellular_0] ⇌ Riboflavin [compartment u]. EX Riboflavin, no gene assigned.
- L Tyrosine [extracellular_0] ⇌ L-Tyrosine [compartment u]. EX L Tyrosine, no gene assigned.
- Ca2 [extracellular_0] ⇌ Ca2+ [compartment u]. EX Ca2, no gene assigned.
- Ca2 [extracellular_0] ⇌ Ca2+ [compartment u]. EX Ca2, no gene assigned.
- Mn2 [extracellular_0] ⇌ Mn2+ [compartment u]. EX Mn2, no gene assigned.
- Mn2 [extracellular_0] ⇌ Mn2+ [compartment u]. EX Mn2, no gene assigned.
- L Glutamate [extracellular_0] ⇌ L-Glutamate [compartment u]. EX L Glutamate, no gene assigned.
- L Glutamate [extracellular_0] ⇌ L-Glutamate [compartment u]. EX L Glutamate, no gene assigned.
- H [extracellular_0] + Fumarate [extracellular_0] ⇌ H [cytosol_0] + Fumarate [cytosol_0]. Transport of dicarboxylates extracellular, encoded by (fig|1165092.3.peg.2674) or (fig|1165092.3.peg.1485) or (fig|1165092.3.peg.2025) or (fig|1165092.3.peg.2677) or (fig|1165092.3.peg.1574) or (fig|1165092.3.peg.1297) or (fig|1165092.3.peg.1243) or (fig|1165092.3.peg.2469) or (fig|1165092.3.peg.1036) or (fig|1165092.3.peg.781).
- H [extracellular_0] + Nitrite [extracellular_0] ⇌ H [cytosol_0] + Nitrite [cytosol_0]. nitrite transport in via proton symport reversible, encoded by RefSeq_._1165092_._3_._ALYD01000018_._CDS_._43223_._43846_._rev.
- H2O [cytosol_0] + ATP [cytosol_0] + Galactose [extracellular_0] → ADP [cytosol_0] + Phosphate [cytosol_0] + H [cytosol_0] + Galactose [cytosol_0]. D galactose transport via ABC system, encoded by (fig|1165092.3.peg.1782) and ((fig|1165092.3.peg.1072) or (fig|1165092.3.peg.1783)) and ((fig|1165092.3.peg.1784) or (fig|1165092.3.peg.1777)).
- Succinate [extracellular_0] + H [extracellular_0] ⇌ Succinate [cytosol_0] + H [cytosol_0]. Transport of succinate extracellular, encoded by (fig|1165092.3.peg.2674) or (fig|1165092.3.peg.1485) or (fig|1165092.3.peg.2025) or (fig|1165092.3.peg.2677) or (fig|1165092.3.peg.1574) or (fig|1165092.3.peg.1297) or (fig|1165092.3.peg.1243) or (fig|1165092.3.peg.2469) or (fig|1165092.3.peg.1036) or (fig|1165092.3.peg.781).
- H2O [cytosol_0] + ATP [cytosol_0] + L methionine R oxide [extracellular_0] → ADP [cytosol_0] + Phosphate [cytosol_0] + H [cytosol_0] + L methionine R oxide [cytosol_0]. L methionine R oxide transport via ABC system, encoded by ((fig|1165092.3.peg.933) or (fig|1165092.3.peg.1523)) and ((fig|1165092.3.peg.1524) or (fig|1165092.3.peg.934)) and unknown gene.
- H2O [cytosol_0] + ATP [cytosol_0] + Pb [cytosol_0] → ADP [cytosol_0] + Phosphate [cytosol_0] + H [cytosol_0] + Pb [extracellular_0]. Lead Pb2 ABC transporter, encoded by (fig|1165092.3.peg.511) or (fig|1165092.3.peg.1250).
- Glycine [extracellular_0] + H [extracellular_0] ⇌ Glycine [cytosol_0] + H [cytosol_0]. TRANS RXNBWI 115637cemaizeexpGLY, encoded by RefSeq_._1165092_._3_._ALYD01000019_._CDS_._4095_._5753_._rev.
- Glycine [extracellular_0] + Na [extracellular_0] ⇌ Glycine [cytosol_0] + Na [cytosol_0]. glycine transport in via sodium symport periplasm, encoded by (fig|1165092.3.peg.2448) or (fig|1165092.3.peg.904).
- L Proline [extracellular_0] + Na [extracellular_0] ⇌ L Proline [cytosol_0] + Na [cytosol_0]. NaProline L symporter, encoded by fig|1165092.3.peg.1404.
- L Glutamate [extracellular_0] + Na [extracellular_0] ⇌ L Glutamate [cytosol_0] + Na [cytosol_0]. Naglutamate symport, encoded by ((fig|1165092.3.peg.718) or (fig|1165092.3.peg.328) or (fig|1165092.3.peg.1667) or (fig|1165092.3.peg.1458)) or (fig|1165092.3.peg.657).
- L Glutamate [extracellular_0] + H [extracellular_0] ⇌ L Glutamate [cytosol_0] + H [cytosol_0]. TRANS RXNBWI 115637cemaizeexpGLT, encoded by (fig|1165092.3.peg.718) or (fig|1165092.3.peg.328) or (fig|1165092.3.peg.1667) or (fig|1165092.3.peg.1458).
- H [cytosol_0] + Na [extracellular_0] ⇌ H [extracellular_0] + Na [cytosol_0]. TRANS RXNBWI 115525cemaizeexpNA, encoded by (RefSeq.1165092.3.ALYD01000010.CDS__SBML_DOTkSBML_DOT__1438.rev or RefSeq.1165092.3.ALYD01000031.CDS.32222.33826.rev or (fig|1165092.3.peg.2311)) or (unknown gene and (RefSeq.1165092.3.ALYD01000010.CDS__SBML_DOTkSBML_DOT__1438.rev or RefSeq.1165092.3.ALYD01000031.CDS.32222.33826.rev or (fig|1165092.3.peg.2311))).
- Phosphate [extracellular_0] + 3 Na [extracellular_0] ⇌ Phosphate [cytosol_0] + 3 Na [cytosol_0]. phosphate transport inout via three Na symporter, encoded by (fig|1165092.3.peg.1668) or (fig|1165092.3.peg.2785).
- H [extracellular_0] + ARSENOBETAINE [extracellular_0] ⇌ H [cytosol_0] + ARSENOBETAINE [cytosol_0]. arsenobetaine transport in via proton symport, encoded by (fig|1165092.3.peg.1910) or (fig|1165092.3.peg.1775).
- H2O [cytosol_0] + ATP [cytosol_0] + L alanylglycine [extracellular_0] → ADP [cytosol_0] + Phosphate [cytosol_0] + H [cytosol_0] + L alanylglycine [cytosol_0]. oligopeptide transporting ATPase, encoded by ((fig|1165092.3.peg.419) or (fig|1165092.3.peg.920)) or ((fig|1165092.3.peg.420) or (fig|1165092.3.peg.921)) or (fig|1165092.3.peg.924).
- H2O [cytosol_0] + ATP [cytosol_0] + ala L Thr L [extracellular_0] → ADP [cytosol_0] + Phosphate [cytosol_0] + H [cytosol_0] + ala L Thr L [cytosol_0]. Dipeptide transport via ABC system ala thr, encoded by ((fig|1165092.3.peg.419) or (fig|1165092.3.peg.920)) or ((fig|1165092.3.peg.420) or (fig|1165092.3.peg.921)) or (fig|1165092.3.peg.924).
- H2O [cytosol_0] + ATP [cytosol_0] + ala L glu L [extracellular_0] → ADP [cytosol_0] + Phosphate [cytosol_0] + H [cytosol_0] + ala L glu L [cytosol_0]. Dipeptide transport via ABC system ala glu, encoded by ((fig|1165092.3.peg.419) or (fig|1165092.3.peg.920)) or ((fig|1165092.3.peg.420) or (fig|1165092.3.peg.921)) or (fig|1165092.3.peg.924).
- Phosphoenolpyruvate [cytosol_0] + Salicin [extracellular_0] ⇌ Pyruvate [cytosol_0] + Salicin 6P [cytosol_0]. salicin transport via PEP Pyr PTS, encoded by unknown gene and ((fig|1165092.3.peg.1953) or (fig|1165092.3.peg.1769)) and (fig|1165092.3.peg.612) and ((fig|1165092.3.peg.1953) or (fig|1165092.3.peg.1769)) and ((fig|1165092.3.peg.1953) or (fig|1165092.3.peg.1769)).
- Phosphoenolpyruvate [cytosol_0] + GLUM [extracellular_0] ⇌ Pyruvate [cytosol_0] + D Glucosamine phosphate [cytosol_0]. D glucosamine transport via PEP Pyr PTS, encoded by unknown gene and (fig|1165092.3.peg.612).
- Phosphoenolpyruvate [cytosol_0] + D Fructose [extracellular_0] ⇌ Pyruvate [cytosol_0] + D fructose 1 phosphate [cytosol_0]. D fructose transport via PEP Pyr PTS, encoded by unknown gene and (fig|1165092.3.peg.612) and ((fig|1165092.3.peg.2277) or (fig|1165092.3.peg.1215)) and ((fig|1165092.3.peg.2277) or (fig|1165092.3.peg.1215)) and ((fig|1165092.3.peg.2277) or (fig|1165092.3.peg.1215)).
- Phosphoenolpyruvate [cytosol_0] + D Mannitol [extracellular_0] ⇌ Pyruvate [cytosol_0] + D mannitol 1 phosphate [cytosol_0]. mannitol transport via PEP Pyr PTS, encoded by unknown genes and (fig|1165092.3.peg.612) and unknown genes.
- Phosphoenolpyruvate [cytosol_0] + Maltose [extracellular_0] ⇌ Pyruvate [cytosol_0] + maltose 6 phosphate [cytosol_0]. maltose transport via PEP Pyr PTS, encoded by unknown gene and (fig|1165092.3.peg.612) and (fig|1165092.3.peg.938) and (fig|1165092.3.peg.938).
- Phosphoenolpyruvate [cytosol_0] + Sucrose [extracellular_0] ⇌ Pyruvate [cytosol_0] + 6 Phosphosucrose [cytosol_0]. sucrose transport via PEP Pyr PTS, encoded by unknown gene and (fig|1165092.3.peg.612) and (fig|1165092.3.peg.614) and (fig|1165092.3.peg.614).
- Phosphoenolpyruvate [cytosol_0] + Dulcose [extracellular_0] ⇌ Pyruvate [cytosol_0] + Galactitol 1 phosphate [cytosol_0]. Galactitol transport via PEP Pyr PTS, encoded by unknown genes and (fig|1165092.3.peg.612) and unknown genes.
- Phosphoenolpyruvate [cytosol_0] + N Acetyl D glucosamine [extracellular_0] ⇌ Pyruvate [cytosol_0] + N Acetyl D glucosamine 6 phosphate [cytosol_0]. N Acetyl D glucosamine transport via PEP Pyr PTS, encoded by unknown gene and (fig|1165092.3.peg.1609) and (fig|1165092.3.peg.612) and (fig|1165092.3.peg.1609).
- Phosphoenolpyruvate [cytosol_0] + Ursin [extracellular_0] ⇌ Pyruvate [cytosol_0] + Arbutin 6P [cytosol_0]. arbutin transport via PEP Pyr PTS, encoded by unknown gene and ((fig|1165092.3.peg.1953) or (fig|1165092.3.peg.1769)) and (fig|1165092.3.peg.612) and ((fig|1165092.3.peg.1953) or (fig|1165092.3.peg.1769)) and ((fig|1165092.3.peg.1953) or (fig|1165092.3.peg.1769)).
- Phosphoenolpyruvate [cytosol_0] + Sorbitol [extracellular_0] ⇌ Pyruvate [cytosol_0] + Sorbitol 6 phosphate [cytosol_0]. D sorbitol transport via PEP Pyr PTS periplasm, encoded by unknown gene and (fig|1165092.3.peg.612) and unknown genes.
- Phosphoenolpyruvate [cytosol_0] + D Mannose [extracellular_0] ⇌ Pyruvate [cytosol_0] + D mannose 6 phosphate [cytosol_0]. D mannose transport via PEP Pyr PTS, encoded by (fig|1165092.3.peg.2363) or (unknown gene and (fig|1165092.3.peg.2365) and (fig|1165092.3.peg.612) and (fig|1165092.3.peg.2364) and (fig|1165092.3.peg.2366)).

Subsystem: Transport